One subsystem of G2R10 (sirno/niche_expansion_data), a genome-scale metabolic model of an organism or community that the file does not name: 113 reactions and 99 genes.
The model file names no subsystems; reactions are grouped by the subsystem or pathway that their identifiers have in BiGG, VMH, KEGG or MetaCyc, so a group may be only a fragment of its pathway.

1. 2hh24dd hydratase
   H2O + 2-Hydroxyhepta-2-4-dienedioate -> 2,4-Dihydroxyhept-2-enedioate  (cytosol)

2. 2,4-dihydroxyhept-2-ene-1,7-dioic acid aldolase, EC 4.1.2.52
   2,4-Dihydroxyhept-2-enedioate -> Pyruvate + Succinic semialdehyde  (cytosol)

3. Methylisocitrate lyase, EC 4.1.3.30
   Methylisocitrate <-> Pyruvate + Succinate  (cytosol)
   Genes: SEED_fig_6666666_304743_peg_2554

4. 3-oxoacid CoA-transferase (Succinyl-CoA: 3-methylbutanoate)
   Succinyl-CoA + 3-Methylbutanoic acid <-> Succinate + Isovaleryl-CoA  (cytosol)

5. 4-methyl-2-oxopentaoate dehydrogenase (ferredoxin)
   4-Methyl-2-oxopentanoate + CoA + Ferredoxin (oxidized form 4:2) <-> CO2 + H+ + Isovaleryl-CoA + Ferredoxin (reduced form 4:2)  (cytosol)

6. Butyraldehyde:ferredoxin oxidoreductase
   Butanal + H2O + Ferredoxin (oxidized form 4:2) <-> Butyrate (n-C4:0) + 3 H+ + Ferredoxin (reduced form 4:2)  (cytosol)

7. Pyruvate synthase
   2-Oxobutanoate + CoA + Ferredoxin (oxidized form 4:2) <-> CO2 + H+ + Propanoyl-CoA + Ferredoxin (reduced form 4:2)  (cytosol)

8. 2-methylcitrate synthase, EC 2.3.3.5
   H2O + Oxaloacetate + Propanoyl-CoA -> 2-Methylcitrate + CoA + H+  (cytosol)
   Genes: SEED_fig_6666666_304743_peg_2555

9. 2-methylcitrate dehydratase, EC 4.2.1.79
   2-Methylcitrate -> Cis-2-Methylaconitate + H2O  (cytosol)

10. 2-methylisocitrate dehydratase, EC 4.2.1.99
   Cis-2-Methylaconitate + H2O <-> Methylisocitrate  (cytosol)
   Genes: SEED_fig_6666666_304743_peg_2556 or SEED_fig_6666666_304743_peg_3074

11. Phosphate acetyltransferase, EC 2.3.1.8
   Phosphate + Propanoyl-CoA -> CoA + Propanoyl phosphate  (cytosol)
   Genes: SEED_fig_6666666_304743_peg_2602 or SEED_fig_6666666_304743_peg_365

12. Propionate kinase, EC 2.7.2.15
   ADP + Propanoyl phosphate <-> ATP + Propionate (n-C3:0)  (cytosol)
   Genes: SEED_fig_6666666_304743_peg_2706

13. Acetate-CoA ligase (ADP-forming), EC 6.2.1.13
   ATP + CoA + Propionate (n-C3:0) -> ADP + Phosphate + Propanoyl-CoA  (cytosol)
   Genes: SEED_fig_6666666_304743_peg_4265

14. 5-dehydro-D-gluconate reductase, EC 1.1.1.69
   5-Dehydro-D-gluconate + H+ + NADPH <-> D-Gluconate + NADP+  (cytosol)
   Genes: SEED_fig_6666666_304743_peg_1438

15. Gluconokinase, EC 2.7.1.12
   ATP + D-Gluconate -> 6-Phospho-D-gluconate + ADP + H+  (cytosol)
   Genes: SEED_fig_6666666_304743_peg_4533

16. Arabinose-5-phosphate isomerase, EC 5.3.1.13
   D-Ribulose 5-phosphate <-> D-Arabinose 5-phosphate  (cytosol)
   Genes: SEED_fig_6666666_304743_peg_4212

17. Alpha-amylase
   1,4-alpha-D-glucan -> Maltohexaose  (cytosol)
   Genes: SEED_fig_6666666_304743_peg_1947

18. Amylomaltase (maltohexaose), EC 2.4.1.25
   Maltose + Maltohexaose -> D-Glucose + Maltoheptaose  (cytosol)
   Genes: SEED_fig_6666666_304743_peg_1350

19. Maltodextrin glucosidase (maltoheptaose), EC 3.2.1.20
   H2O + Maltoheptaose -> D-Glucose + Maltohexaose  (cytosol)
   Genes: SEED_fig_6666666_304743_peg_361

20. Maltodextrin glucosidase (maltohexaose), EC 3.2.1.20
   H2O + Maltohexaose -> D-Glucose + Maltopentaose  (cytosol)
   Genes: SEED_fig_6666666_304743_peg_361

21. Amylomaltase (maltopentaose), EC 2.4.1.25
   Maltose + Maltopentaose -> D-Glucose + Maltohexaose  (cytosol)
   Genes: SEED_fig_6666666_304743_peg_1350

22. Maltodextrin phosphorylase (maltohexaose), EC 2.4.1.1
   Maltohexaose + Phosphate <-> D-Glucose 1-phosphate + Maltopentaose  (cytosol)
   Genes: SEED_fig_6666666_304743_peg_1351

23. Maltodextrin phosphorylase (maltopentaose), EC 2.4.1.1
   Maltopentaose + Phosphate <-> D-Glucose 1-phosphate + Maltotetraose  (cytosol)
   Genes: SEED_fig_6666666_304743_peg_1351

24. Maltodextrin phosphorylase (maltoheptaose), EC 2.4.1.1
   Maltoheptaose + Phosphate <-> D-Glucose 1-phosphate + Maltohexaose  (cytosol)
   Genes: SEED_fig_6666666_304743_peg_1351

25. Phosphoglucomutase, EC 5.4.2.5
   D-Glucose 1-phosphate <-> D-Glucose 6-phosphate  (cytosol)
   Genes: SEED_fig_6666666_304743_peg_1107 or SEED_fig_6666666_304743_peg_1575 or SEED_fig_6666666_304743_peg_3067 or SEED_fig_6666666_304743_peg_3482 or SEED_fig_6666666_304743_peg_3489

26. UDPglucose--hexose-1-phosphate uridylyltransferase, EC 2.7.7.12
   Alpha-D-Galactose 1-phosphate + UDPglucose <-> D-Glucose 1-phosphate + UDPgalactose  (cytosol)
   Genes: SEED_fig_6666666_304743_peg_2965

27. UDPglucose 4-epimerase, EC 5.1.3.2
   UDPglucose <-> UDPgalactose  (cytosol)
   Genes: SEED_fig_6666666_304743_peg_1601 or SEED_fig_6666666_304743_peg_2966 or SEED_fig_6666666_304743_peg_3558

28. Amylomaltase (maltotetraose), EC 2.4.1.25
   Maltose + Maltotetraose -> D-Glucose + Maltopentaose  (cytosol)
   Genes: SEED_fig_6666666_304743_peg_1350

29. Maltodextrin glucosidase (maltopentaose), EC 3.2.1.74
   H2O + Maltopentaose -> D-Glucose + Maltotetraose  (cytosol)
   Genes: SEED_fig_6666666_304743_peg_361

30. Maltodextrin glucosidase (maltotetraose)
   H2O + Maltotetraose -> D-Glucose + Maltotriose  (cytosol)
   Genes: SEED_fig_6666666_304743_peg_361

31. Amylomaltase (maltotriose), EC 2.4.1.25
   Maltose + Maltotriose -> D-Glucose + Maltotetraose  (cytosol)
   Genes: SEED_fig_6666666_304743_peg_1350

32. Maltodextrin glucosidase (maltotriose), EC 3.2.1.20
   H2O + Maltotriose -> D-Glucose + Maltose  (cytosol)
   Genes: SEED_fig_6666666_304743_peg_361

33. Maltose trehalose isomerase, EC 5.4.99.16
   Trehalose <-> Maltose  (cytosol)

34. Alpha-amylase (periplasm)
   1,4-alpha-D-glucan -> Maltohexaose  (periplasm)
   Genes: SEED_fig_6666666_304743_peg_2855

35. Arbutin 6-phosphate glucohydrolase, EC 3.2.1.86
   Arbutin 6-phosphate + H2O -> D-Glucose 6-phosphate + Hydroquinone  (cytosol)
   Genes: SEED_fig_6666666_304743_peg_1839 or SEED_fig_6666666_304743_peg_460

36. N-acetylmuramate 6-phosphate hydrolase, EC 4.2.1.126
   N-acetylmuramate 6-phosphate + H2O -> N-Acetyl-D-glucosamine 6-phosphate + D-Lactate  (cytosol)
   Genes: SEED_fig_6666666_304743_peg_1287

37. N-acetylglucosamine-6-phosphate deacetylase, EC 3.5.1.25
   N-Acetyl-D-glucosamine 6-phosphate + H2O -> Acetate + D-Glucosamine 6-phosphate  (cytosol)
   Genes: SEED_fig_6666666_304743_peg_1584

38. Glucosamine-6-phosphate deaminase, EC 3.5.99.6
   D-Glucosamine 6-phosphate + H2O -> D-Fructose 6-phosphate + Ammonium  (cytosol)
   Genes: SEED_fig_6666666_304743_peg_955

39. D-fructose 6-phosphate phosphatase
   D-Fructose 6-phosphate + H2O -> D-Fructose + Phosphate  (cytosol)
   Genes: SEED_fig_6666666_304743_peg_3146

40. Hexokinase (D-fructose:ATP), EC 2.7.1.4
   ATP + D-Fructose -> ADP + D-Fructose 6-phosphate + H+  (cytosol)

41. Mannitol-1-phosphate 5-dehydrogenase, EC 1.1.1.17
   D-Mannitol 1-phosphate + NAD+ <-> D-Fructose 6-phosphate + H+ + NADH  (cytosol)
   Genes: SEED_fig_6666666_304743_peg_953

42. Mannose-6-phosphate isomerase, EC 5.3.1.8
   D-Mannose 6-phosphate <-> D-Fructose 6-phosphate  (cytosol)
   Genes: SEED_fig_6666666_304743_peg_1960 or SEED_fig_6666666_304743_peg_3401

43. Sorbitol-6-phosphate dehydrogenase, EC 1.1.1.140
   NAD+ + D-Sorbitol 6-phosphate <-> D-Fructose 6-phosphate + H+ + NADH  (cytosol)

44. N-acetylmannosamine 6-phosphate epimerase, EC 5.1.3.9
   N-Acetyl-D-mannosamine 6-phosphate <-> N-Acetyl-D-glucosamine 6-phosphate  (cytosol)

45. N-Acetylneuraminate lyase, EC 4.1.3.3
   N-Acetylneuraminate -> N-Acetyl-D-mannosamine + Pyruvate  (cytosol)

46. Alcohol dehydrogenase (glycerol), EC 1.1.1.72
   D-Glyceraldehyde + H+ + NADH <-> Glycerol + NAD+  (cytosol)
   Genes: SEED_fig_6666666_304743_peg_1126 or SEED_fig_6666666_304743_peg_1783 or SEED_fig_6666666_304743_peg_4154

47. Glycerol kinase, EC 2.7.1.30
   ATP + Glycerol -> ADP + Glycerol 3-phosphate + H+  (cytosol)
   Genes: SEED_fig_6666666_304743_peg_3162

48. Glycerol-3-phosphate dehydrogenase (NADP), EC 1.1.1.94
   Glycerol 3-phosphate + NADP+ <-> Dihydroxyacetone phosphate + H+ + NADPH  (cytosol)
   Genes: SEED_fig_6666666_304743_peg_1426

49. Alkaline phosphatase, EC 3.1.3.2
   Dihydroxyacetone phosphate + H2O -> Dihydroxyacetone + Phosphate  (cytosol)
   Genes: SEED_fig_6666666_304743_peg_1873

50. Dihydroxyacetone phosphotransferase, EC 2.7.1.121
   Dihydroxyacetone + Phosphoenolpyruvate -> Dihydroxyacetone phosphate + Pyruvate  (cytosol)
   Genes: SEED_fig_6666666_304743_peg_1624 and SEED_fig_6666666_304743_peg_1625

51. Rhamnulose-1-phosphate aldolase, EC 4.1.2.19
   L-Rhamnulose 1-phosphate <-> Dihydroxyacetone phosphate + L-Lactaldehyde  (cytosol)

52. Tagatose-bisphosphate aldolase, EC 4.1.2.40
   D-Tagatose 1,6-biphosphate <-> Dihydroxyacetone phosphate + Glyceraldehyde 3-phosphate  (cytosol)

53. Lactaldehyde dehydrogenase, EC 1.2.1.22
   H2O + L-Lactaldehyde + NAD+ -> 2 H+ + L-Lactate + NADH  (cytosol)
   Genes: SEED_fig_6666666_304743_peg_1121 or SEED_fig_6666666_304743_peg_399

54. Lacaldehyde reductase (S-propane-1,2-diol forming), EC 1.1.1.77
   H+ + L-Lactaldehyde + NADH <-> (S)-Propane-1,2-diol + NAD+  (cytosol)
   Genes: SEED_fig_6666666_304743_peg_715

55. Glycerol-3-phosphatase, EC 3.1.3.21
   Glycerol 3-phosphate + H2O -> Glycerol + Phosphate  (cytosol)
   Genes: SEED_fig_6666666_304743_peg_3146

56. Alcohol dehydrogenase (butanol), EC 1.1.1, 1.1.1.-
   NAD+ + Butanol <-> Butanal + H+ + NADH  (cytosol)
   Genes: SEED_fig_6666666_304743_peg_1783

57. Aldehyde dehydrogenase (propanal, NADP)
   H2O + NADP+ + Propanal -> 2 H+ + NADPH + Propionate (n-C3:0)  (cytosol)
   Genes: SEED_fig_6666666_304743_peg_1121

58. L-fucose isomerase, EC 5.3.1.3
   D Arabinose <-> D-Ribulose  (cytosol)
   Genes: SEED_fig_6666666_304743_peg_3266

59. Arginine deiminase, EC 3.5.3.6
   L-Arginine + H2O -> L-Citrulline + Ammonium  (cytosol)
   Genes: SEED_fig_6666666_304743_peg_4282

60. L-ascorbate 6-phosphate lactonase, EC 3.1.1.-
   L-ascorbate-6-phosphate + H2O -> 3-keto-L-gulonate-6-phosphate + H+  (cytosol)
   Genes: SEED_fig_6666666_304743_peg_3136

61. 3-keto-L-gulonate 6-phosphate decarboxylase, EC 4.1.1.85
   3-keto-L-gulonate-6-phosphate + H+ -> CO2 + L-Xylulose 5-phosphate  (cytosol)
   Genes: SEED_fig_6666666_304743_peg_3130

62. L-xylulose 5-phosphate 3-epimerase, EC 5.1.3.22
   L-Xylulose 5-phosphate -> L-Ribulose 5-phosphate  (cytosol)
   Genes: SEED_fig_6666666_304743_peg_3129 or SEED_fig_6666666_304743_peg_3132

63. L-ribulose-phosphate 4-epimerase, EC 5.1.3.4
   L-Ribulose 5-phosphate <-> D-Xylulose 5-phosphate  (cytosol)
   Genes: SEED_fig_6666666_304743_peg_3132

64. 6-phospho-beta-glucosidase
   H2O + 6pgg c -> D-Glucose 6-phosphate + D-Glucose  (cytosol)
   Genes: SEED_fig_6666666_304743_peg_1839 or SEED_fig_6666666_304743_peg_460

65. 3,5-cyclic-nucleotide phosphodiesterase
   H2O + Cyclic diguanosine monophosphate -> H+ + 5-Phosphoguanylyl(3->5)guanosine  (cytosol)
   Genes: SEED_fig_6666666_304743_peg_1510 or SEED_fig_6666666_304743_peg_2378 or SEED_fig_6666666_304743_peg_2479 or SEED_fig_6666666_304743_peg_2550 or SEED_fig_6666666_304743_peg_2778 or SEED_fig_6666666_304743_peg_3025 or SEED_fig_6666666_304743_peg_3488 or SEED_fig_6666666_304743_peg_4184 or SEED_fig_6666666_304743_peg_4501 or SEED_fig_6666666_304743_peg_4510 or SEED_fig_6666666_304743_peg_736

66. Cytidine hydrolase, EC 3.2.2.8
   Cytidine + H2O -> Cytosine + D-Ribose  (cytosol)
   Genes: SEED_fig_6666666_304743_peg_817

67. Ribokinase, EC 2.7.1.15
   ATP + D-Ribose -> ADP + H+ + Alpha-D-Ribose 5-phosphate  (cytosol)
   Genes: SEED_fig_6666666_304743_peg_4391

68. Phosphopentomutase, EC 5.4.2, 5.4.2.2, 5.4.2.7
   Alpha-D-Ribose 1-phosphate <-> Alpha-D-Ribose 5-phosphate  (cytosol)
   Genes: SEED_fig_6666666_304743_peg_3014 or SEED_fig_6666666_304743_peg_3067 or SEED_fig_6666666_304743_peg_4568

69. Ribose 5-phosphate phosphatase
   H2O + Alpha-D-Ribose 5-phosphate -> Phosphate + D-Ribose  (cytosol)
   Genes: SEED_fig_6666666_304743_peg_3146

70. 2,3-diaminopropionate amonnia lyase, EC 4.3.1.15
   2,3-diaminopropionate + H2O -> 2 Ammonium + Pyruvate  (cytosol)
   Genes: SEED_fig_6666666_304743_peg_1766

71. Diacetylchitobiose-6-phosphate hydrolase
   Diacetylchitobiose-6-phosphate + H2O -> N-Acetyl-D-glucosamine + N-Acetyl-D-glucosamine 6-phosphate  (cytosol)

72. Fatty acid oxidation (Butanoyl-CoA )
   Butanoyl-CoA + FAD + H2O + NAD+ -> Acetoacetyl-CoA + FADH2 + H+ + NADH  (cytosol)
   Genes: SEED_fig_6666666_304743_peg_1655 and SEED_fig_6666666_304743_peg_2845

73. Beta-fructofuranosidase, EC 3.2.1.26
   H2O + Sucrose 6-phosphate -> D-Fructose + D-Glucose 6-phosphate  (cytosol)

74. Fructose-1-phosphate kinase, EC 2.7.1.56
   ATP + D-Fructose 1-phosphate -> ADP + D-Fructose 1,6-bisphosphate + H+  (cytosol)
   Genes: SEED_fig_6666666_304743_peg_4418

75. Glycerol-2-phosphate phosphatase, EC 3.1.3.19
   Glycerol 2-phosphate + H2O -> Glycerol + Phosphate  (cytosol)
   Genes: SEED_fig_6666666_304743_peg_3253

76. Aldose-1-epimerase, EC 5.1.3.3
   Beta D-Galactose -> D-Galactose  (periplasm)
   Genes: SEED_fig_6666666_304743_peg_2963

77. A-galactosidase (melibiose), EC 3.2.1.22
   H2O + Melibiose -> D-Galactose + D-Glucose  (cytosol)
   Genes: SEED_fig_6666666_304743_peg_2982 or SEED_fig_6666666_304743_peg_361

78. Galactokinase, EC 2.7.1.6
   ATP + D-Galactose <-> ADP + Alpha-D-Galactose 1-phosphate + H+  (cytosol)
   Genes: SEED_fig_6666666_304743_peg_2964

79. Galactitol-1-phosphate dehydrogenase, EC 1.1.1.251, 1.1.1.
   Galactitol 1-phosphate + NAD+ <-> H+ + NADH + D-Tagatose 6-phosphate  (cytosol)

80. Phosphofructokinase, EC 2.7.1.56
   ATP + D-Tagatose 6-phosphate -> ADP + H+ + D-Tagatose 1,6-biphosphate  (cytosol)
   Genes: SEED_fig_6666666_304743_peg_4294 or SEED_fig_6666666_304743_peg_4418

81. Hydroxypyruvate isomerase, EC 5.3.1.22
   Hydroxypyruvate <-> 2-Hydroxy-3-oxopropanoate  (cytosol)
   Genes: SEED_fig_6666666_304743_peg_1071

82. Tartronate semialdehyde reductase, EC 1.1.1.60
   2-Hydroxy-3-oxopropanoate + H+ + NADH <-> (R)-Glycerate + NAD+  (cytosol)
   Genes: SEED_fig_6666666_304743_peg_1072 or SEED_fig_6666666_304743_peg_2445 or SEED_fig_6666666_304743_peg_899

83. Hydroxypyruvate reductase (NADH), EC 1.1.1.81
   H+ + Hydroxypyruvate + NADH -> (R)-Glycerate + NAD+  (cytosol)
   Genes: SEED_fig_6666666_304743_peg_2803

84. Acetyl-CoA:hexanoate-CoA transferase, EC 2.8.3.8
   Acetyl-CoA + Hexanoate (n-C6:0) -> Acetate + Hexanoyl-CoA (n-C6:0CoA)  (cytosol)

85. B-galactosidase, EC 3.2.1.23
   H2O + Lactose -> D-Galactose + D-Glucose  (cytosol)
   Genes: SEED_fig_6666666_304743_peg_2968 or SEED_fig_6666666_304743_peg_2974

86. Mannonate oxidoreductase, EC 1.1.1.57
   D-Mannonate + NAD+ <-> D-Fructuronate + H+ + NADH  (cytosol)
   Genes: SEED_fig_6666666_304743_peg_1959

87. 2-O-alpha-mannosyl-6-phosphate-D-glycerate hydrolase, EC 3.2.1.170
   H2O + 2(alpha-D-Mannosyl-6-phosphate)-D-glycerate -> (R)-Glycerate + D-Mannose 6-phosphate  (cytosol)
   Genes: SEED_fig_6666666_304743_peg_3399

88. Mannose 6-phosphate phosphatase
   H2O + D-Mannose 6-phosphate -> D-Mannose + Phosphate  (cytosol)
   Genes: SEED_fig_6666666_304743_peg_3146

89. Hexokinase (D-mannose:ATP), EC 2.7.1.7
   ATP + D-Mannose -> ADP + H+ + D-Mannose 6-phosphate  (cytosol)

90. Phosphomannomutase, EC 5.4.2.8
   D-Mannose 1-phosphate <-> D-Mannose 6-phosphate  (cytosol)
   Genes: SEED_fig_6666666_304743_peg_3067 or SEED_fig_6666666_304743_peg_4553 or SEED_fig_6666666_304743_peg_4568

91. D-mannonate hydrolyase, EC 4.2.1.8
   D-Mannonate -> 2-Dehydro-3-deoxy-D-gluconate + H2O  (cytosol)
   Genes: SEED_fig_6666666_304743_peg_1957

92. 2-dehydro-3-deoxygluconokinase, EC 2.7.1.45
   2-Dehydro-3-deoxy-D-gluconate + ATP -> 2-Dehydro-3-deoxy-D-gluconate 6-phosphate + ADP + H+  (cytosol)
   Genes: SEED_fig_6666666_304743_peg_2437

93. 2-Oxobutanoate formate lyase, EC 2.3.1.54
   2-Oxobutanoate + CoA -> Formate + Propanoyl-CoA  (cytosol)
   Genes: SEED_fig_6666666_304743_peg_1243 or SEED_fig_6666666_304743_peg_309 or SEED_fig_6666666_304743_peg_311 or (SEED_fig_6666666_304743_peg_1243 and SEED_fig_6666666_304743_peg_311) or (SEED_fig_6666666_304743_peg_309 and SEED_fig_6666666_304743_peg_311) or (SEED_fig_6666666_304743_peg_1243 and SEED_fig_6666666_304743_peg_309 and SEED_fig_6666666_304743_peg_311)

94. Phosphoglycolate phosphatase, EC 3.1.3.18
   2-Phosphoglycolate + H2O -> Glycolate + Phosphate  (cytosol)
   Genes: SEED_fig_6666666_304743_peg_1107 or SEED_fig_6666666_304743_peg_1138 or SEED_fig_6666666_304743_peg_4339

95. Glycolate oxidase
   Glycolate + Menaquinone 8 -> Glyoxylate + Menaquinol 8  (cytosol)
   Genes: SEED_fig_6666666_304743_peg_3954

96. Phosphopentomutase 2 (deoxyribose), EC 5.4.2.7
   2-Deoxy-D-ribose 1-phosphate <-> 2-Deoxy-D-ribose 5-phosphate  (cytosol)
   Genes: SEED_fig_6666666_304743_peg_3014

97. Deoxyribose-phosphate aldolase, EC 4.1.2.4
   2-Deoxy-D-ribose 5-phosphate -> Acetaldehyde + Glyceraldehyde 3-phosphate  (cytosol)
   Genes: SEED_fig_6666666_304743_peg_3016

98. Aldehyde dehydrogenase (acetaldehyde, NAD), EC 1.2.1.5
   Acetaldehyde + H2O + NAD+ -> Acetate + 2 H+ + NADH  (cytosol)
   Genes: SEED_fig_6666666_304743_peg_1121 or SEED_fig_6666666_304743_peg_1158 or SEED_fig_6666666_304743_peg_2125

99. Aldehyde dehydrogenase (acetaldehyde, NADP), EC 1.2.1.5
   Acetaldehyde + H2O + NADP+ -> Acetate + 2 H+ + NADPH  (cytosol)
   Genes: SEED_fig_6666666_304743_peg_1121

100. L-rhamnose isomerase, EC 5.3.1.14
   L-Rhamnose <-> L-Rhamnulose  (cytosol)

101. Rhamnulokinase, EC 2.7.1.5
   ATP + L-Rhamnulose -> ADP + H+ + L-Rhamnulose 1-phosphate  (cytosol)

102. Sucrose hydrolyzing enzyme, EC 3.2.1.48
   H2O + Sucrose -> D-Fructose + D-Glucose  (cytosol)

103. Taurine dioxygenase, EC 1.14.11.17
   2-Oxoglutarate + O2 + Taurine -> Aminoacetaldehyde + CO2 + H+ + Sulfite + Succinate  (cytosol)
   Genes: SEED_fig_6666666_304743_peg_855

104. Trehalose-6-phosphate hydrolase, EC 3.2.1.93
   H2O + Alpha,alpha'-Trehalose 6-phosphate -> D-Glucose 6-phosphate + D-Glucose  (cytosol)
   Genes: SEED_fig_6666666_304743_peg_1710

105. UDP-N-acetyl-D-galactosamine pyrophosphohydrolase (periplasm), EC 3.6.1.45
   H2O + UDP-N-acetyl-D-galactosamine -> N-Acetyl-D-galactosamine 1-phosphate + 2 H+ + UMP  (periplasm)
   Genes: SEED_fig_6666666_304743_peg_88

106. UDP-N-acetyl-D-glucosamine pyrophosphohydrolase (periplasm), EC 3.6.1.45
   H2O + UDP-N-acetyl-D-glucosamine -> N-Acetyl-D-glucosamine 1-phosphate + 2 H+ + UMP  (periplasm)
   Genes: SEED_fig_6666666_304743_peg_88

107. UDPgalactose pyrophosphohydrolase, EC 3.6.1.45
   H2O + UDPgalactose -> Alpha-D-Galactose 1-phosphate + 2 H+ + UMP  (periplasm)
   Genes: SEED_fig_6666666_304743_peg_88

108. UDPglucose pyrophosphohydrolase, EC 3.6.1.9
   H2O + UDPglucose -> D-Glucose 1-phosphate + 2 H+ + UMP  (periplasm)
   Genes: SEED_fig_6666666_304743_peg_88

109. UDP-D-glucuronate pyrophosphohydrolase (periplasm)
   H2O + UDP-D-glucuronate -> D-Glucuronate 1-phosphate + 2 H+ + UMP  (periplasm)
   Genes: SEED_fig_6666666_304743_peg_88

110. Uridine hydrolase, EC 3.2.2.3
   H2O + Uridine -> D-Ribose + Uracil  (cytosol)
   Genes: SEED_fig_6666666_304743_peg_817

111. Xylose isomerase, EC 5.3.1.5
   D-Xylose <-> D-Xylulose  (cytosol)

112. Xylulokinase, EC 2.7.1.17
   ATP + D-Xylulose -> ADP + H+ + D-Xylulose 5-phosphate  (cytosol)

113. L-xylulokinase, EC 2.7.1.53
   ATP + L-Xylulose -> ADP + H+ + L-Xylulose 5-phosphate  (cytosol)

Subsystem: Alternate Carbon Metabolism